A KEGG organism pathway
Organism: Leuconostoc gasicomitatum (Prokaryotes > Bacteria > Bacilli > Leuconostoc) (part 1 of 2)
The steps and any description are KEGG's general ones. This genome's genes are matched to them by orthology.

Reaction sequence 1:
1. 5-Phospho-alpha-D-ribose 1-diphosphate <=> 1-(5-Phospho-D-ribosyl)-ATP. 1-(5-Phospho-D-ribosyl)-ATP + Diphosphate <=> ATP + 5-Phospho-alpha-D-ribose 1-diphosphate (R01071, EC 2.4.2.17). Catalysed by ATP phosphoribosyltransferase: hisZG (LEGAS_0623).
2. 1-(5-Phospho-D-ribosyl)-ATP <=> Phosphoribosyl-AMP. 1-(5-Phospho-D-ribosyl)-ATP + H2O <=> Phosphoribosyl-AMP + Diphosphate (R04035, EC 3.6.1.31). Catalysed by phosphoribosyl-ATP pyrophosphohydrolase: hisE (LEGAS_0630).
3. Phosphoribosyl-AMP <=> 5-(5-Phospho-D-ribosylaminoformimino)-1-(5-phosphoribosyl)-imidazole-4-carboxamide. Phosphoribosyl-AMP + H2O <=> 5-(5-Phospho-D-ribosylaminoformimino)-1-(5-phosphoribosyl)-imidazole-4-carboxamide (R04037, EC 3.5.4.19). Catalysed by phosphoribosyl-AMP cyclohydrolase: hisI (LEGAS_0629).
4. 5-(5-Phospho-D-ribosylaminoformimino)-1-(5-phosphoribosyl)-imidazole-4-carboxamide <=> N-(5'-Phospho-D-1'-ribulosylformimino)-5-amino-1-(5''-phospho-D-ribosyl)-4-imidazolecarboxamide (R04640, EC 5.3.1.16). Catalysed by phosphoribosylformimino-5-aminoimidazole carboxamide ribotide isomerase: hisA (LEGAS_0627).
5. N-(5'-Phospho-D-1'-ribulosylformimino)-5-amino-1-(5''-phospho-D-ribosyl)-4-imidazolecarboxamide <=> D-erythro-1-(Imidazol-4-yl)glycerol 3-phosphate. N-(5'-Phospho-D-1'-ribulosylformimino)-5-amino-1-(5''-phospho-D-ribosyl)-4-imidazolecarboxamide + L-Glutamine <=> D-erythro-1-(Imidazol-4-yl)glycerol 3-phosphate + 1-(5'-Phosphoribosyl)-5-amino-4-imidazolecarboxamide + L-Glutamate (R04558, EC 4.3.2.10). Catalysed by imidazole glycerol-phosphate synthase subunit HisF: hisF (LEGAS_0628); imidazole glycerol-phosphate synthase subunit HisH: hisH (LEGAS_0626).
6. D-erythro-1-(Imidazol-4-yl)glycerol 3-phosphate <=> 3-(Imidazol-4-yl)-2-oxopropyl phosphate. D-erythro-1-(Imidazol-4-yl)glycerol 3-phosphate <=> 3-(Imidazol-4-yl)-2-oxopropyl phosphate + H2O (R03457, EC 4.2.1.19). Catalysed by imidazoleglycerol-phosphate dehydratase: hisB (LEGAS_0625).
7. 3-(Imidazol-4-yl)-2-oxopropyl phosphate <=> L-Histidinol phosphate. L-Histidinol phosphate + 2-Oxoglutarate <=> 3-(Imidazol-4-yl)-2-oxopropyl phosphate + L-Glutamate (R03243, EC 2.6.1.9). Catalysed by histidinol-phosphate aminotransferase: hisC (LEGAS_0631).
8. L-Histidinol phosphate <=> L-Histidinol. L-Histidinol phosphate + H2O <=> L-Histidinol + Orthophosphate (R03013, EC 3.1.3.15). Catalysed by histidinol-phosphatase (PHP family): hisK (LEGAS_0622).
9. L-Histidinol <=> L-Histidinal. L-Histidinol + NAD+ <=> L-Histidinal + NADH + H+ (R03012, EC 1.1.1.23). Catalysed by histidinol dehydrogenase: hisD (LEGAS_0624).
10. L-Histidinal <=> L-Histidine. L-Histidinal + H2O + NAD+ <=> L-Histidine + NADH + H+ (R01163, EC 1.1.1.23). Catalysed by histidinol dehydrogenase: hisD.

Reaction sequence 2:
1. Chorismate <=> Isochorismate (R01717, EC 5.4.4.2). Catalysed by menaquinone-specific isochorismate synthase: menF (LEGAS_0912).
2. Isochorismate <=> 2-Succinyl-5-enolpyruvyl-6-hydroxy-3-cyclohexene-1-carboxylate. Isochorismate + 2-Oxoglutarate <=> 2-Succinyl-5-enolpyruvyl-6-hydroxy-3-cyclohexene-1-carboxylate + CO2 (R08165, EC 2.2.1.9). Catalysed by 2-succinyl-5-enolpyruvyl-6-hydroxy-3-cyclohexene-1-carboxylate synthase: menD (LEGAS_0913).
3. 2-Succinyl-5-enolpyruvyl-6-hydroxy-3-cyclohexene-1-carboxylate <=> (1R,6R)-6-Hydroxy-2-succinylcyclohexa-2,4-diene-1-carboxylate. 2-Succinyl-5-enolpyruvyl-6-hydroxy-3-cyclohexene-1-carboxylate <=> (1R,6R)-6-Hydroxy-2-succinylcyclohexa-2,4-diene-1-carboxylate + Pyruvate (R08166, EC 4.2.99.20). Catalysed by 2-succinyl-6-hydroxy-2,4-cyclohexadiene-1-carboxylate synthase: menH (LEGAS_0914).
4. (1R,6R)-6-Hydroxy-2-succinylcyclohexa-2,4-diene-1-carboxylate <=> 2-Succinylbenzoate. 2-Succinylbenzoate + H2O <=> (1R,6R)-6-Hydroxy-2-succinylcyclohexa-2,4-diene-1-carboxylate (R04031, EC 4.2.1.113). Catalysed by o-succinylbenzoate synthase: menC (LEGAS_0915).
5. 2-Succinylbenzoate <=> 2-Succinylbenzoyl-CoA. ATP + 2-Succinylbenzoate + CoA <=> AMP + Diphosphate + 2-Succinylbenzoyl-CoA (R04030, EC 6.2.1.26). Catalysed by o-succinylbenzoate---CoA ligase: menE (LEGAS_1880).
6. 2-Succinylbenzoyl-CoA <=> 1,4-Dihydroxy-2-naphthoyl-CoA. 2-Succinylbenzoyl-CoA <=> 1,4-Dihydroxy-2-naphthoyl-CoA + H2O (R07263, EC 4.1.3.36). Catalysed by naphthoate synthase: menB (LEGAS_1895).
7. 1,4-Dihydroxy-2-naphthoyl-CoA <=> 1,4-Dihydroxy-2-naphthoate. 1,4-Dihydroxy-2-naphthoyl-CoA + H2O <=> 1,4-Dihydroxy-2-naphthoate + CoA (R07262, EC 3.1.2.28). Catalysed by 1,4-dihydroxy-2-naphthoyl-CoA hydrolase: LEGAS_1896.
8. 1,4-Dihydroxy-2-naphthoate + all-trans-Polyprenyl diphosphate <=> Demethylmenaquinol. all-trans-Polyprenyl diphosphate + 1,4-Dihydroxy-2-naphthoate <=> Demethylmenaquinol + Diphosphate + CO2 (R10757, EC 2.5.1.74). Catalysed by 1,4-dihydroxy-2-naphthoate polyprenyltransferase: menA (LEGAS_0426).
9. Demethylmenaquinol <=> Menaquinol. Demethylmenaquinol + S-Adenosyl-L-methionine <=> Menaquinol + S-Adenosyl-L-homocysteine (R09736, EC 2.1.1.163). Catalysed by demethylmenaquinone methyltransferase / 2-methoxy-6-polyprenyl-1,4-benzoquinol methylase: ubiE (LEGAS_1879).

Reaction sequence 3:
1. L-Aspartate <=> 4-Phospho-L-aspartate. ATP + L-Aspartate <=> ADP + 4-Phospho-L-aspartate (R00480, EC 2.7.2.4). Catalysed by aspartate kinase: lysC (LEGAS_1094).
2. 4-Phospho-L-aspartate <=> L-Aspartate 4-semialdehyde. L-Aspartate 4-semialdehyde + Orthophosphate + NADP+ <=> 4-Phospho-L-aspartate + NADPH + H+ (R02291, EC 1.2.1.11). Catalysed by aspartate-semialdehyde dehydrogenase: asd (LEGAS_0237).
3. L-Aspartate 4-semialdehyde <=> L-Homoserine. L-Homoserine + NAD+ <=> L-Aspartate 4-semialdehyde + NADH + H+ (R01773, EC 1.1.1.3). Catalysed by homoserine dehydrogenase: thrA (LEGAS_1092). Alternatively: L-Homoserine + NADP+ <=> L-Aspartate 4-semialdehyde + NADPH + H+ (R01775, EC 1.1.1.3). Catalysed by homoserine dehydrogenase: thrA.
4. L-Homoserine <=> O-Phospho-L-homoserine. ATP + L-Homoserine <=> ADP + O-Phospho-L-homoserine (R01771, EC 2.7.1.39). Catalysed by homoserine kinase: thrB (LEGAS_1093).
5. O-Phospho-L-homoserine <=> L-Threonine. O-Phospho-L-homoserine + H2O <=> L-Threonine + Orthophosphate (R01466, EC 4.2.3.1). Catalysed by threonine synthase: thrC (LEGAS_1091).

Reaction sequence 4:
1. 3-Methyl-2-oxobutanoic acid + Acetyl-CoA <=> alpha-Isopropylmalate. alpha-Isopropylmalate + CoA <=> Acetyl-CoA + 3-Methyl-2-oxobutanoic acid + H2O (R01213, EC 2.3.3.13). Catalysed by 2-isopropylmalate synthase: lauA (LEGAS_0261).
2. alpha-Isopropylmalate <=> (2R,3S)-3-Isopropylmalate. alpha-Isopropylmalate <=> 2-Isopropylmaleate + H2O (R03968, EC 4.2.1.33). Catalysed by 3-isopropylmalate/(R)-2-methylmalate dehydratase large subunit: leuC (LEGAS_0263); 3-isopropylmalate/(R)-2-methylmalate dehydratase small subunit: leuD (LEGAS_0264). Then: (2R,3S)-3-Isopropylmalate <=> 2-Isopropylmaleate + H2O (R04001, EC 4.2.1.33). Catalysed by 3-isopropylmalate/(R)-2-methylmalate dehydratase large subunit: leuC; 3-isopropylmalate/(R)-2-methylmalate dehydratase small subunit: leuD.
3. (2R,3S)-3-Isopropylmalate => 4-Methyl-2-oxopentanoate. (2R,3S)-3-Isopropylmalate + NAD+ <=> (2S)-2-Isopropyl-3-oxosuccinate + NADH + H+ (R04426, EC 1.1.1.85). Catalysed by 3-isopropylmalate dehydrogenase: leuB (LEGAS_0262). Then: 4-Methyl-2-oxopentanoate + CO2 <=> (2S)-2-Isopropyl-3-oxosuccinate (R01652). Non-enzymatic.

Reaction sequence 5:
1. Dimethylallyl diphosphate + Isopentenyl diphosphate <=> Geranyl diphosphate. Dimethylallyl diphosphate + Isopentenyl diphosphate <=> Diphosphate + Geranyl diphosphate (R01658, EC 2.5.1.1). Catalysed by geranylgeranyl diphosphate synthase, type II: ispA (LEGAS_1324).
2. Geranyl diphosphate + Isopentenyl diphosphate <=> trans,trans-Farnesyl diphosphate. Geranyl diphosphate + Isopentenyl diphosphate <=> Diphosphate + trans,trans-Farnesyl diphosphate (R02003, EC 2.5.1.10). Catalysed by geranylgeranyl diphosphate synthase, type II: ispA.
3. trans,trans-Farnesyl diphosphate + Isopentenyl diphosphate <=> Geranylgeranyl diphosphate. trans,trans-Farnesyl diphosphate + Isopentenyl diphosphate <=> Diphosphate + Geranylgeranyl diphosphate (R02061, EC 2.5.1.29). Catalysed by geranylgeranyl diphosphate synthase, type II: ispA.

Reaction sequence 6:
1. L-Serine <=> O-Acetyl-L-serine. L-Serine + Acetyl-CoA <=> O-Acetyl-L-serine + CoA (R00586, EC 2.3.1.30). Catalysed by serine O-acetyltransferase: cysE (LEGAS_0160).
2. O-Acetyl-L-serine + Hydrogen sulfide <=> L-Cysteine. O-Acetyl-L-serine + Hydrogen sulfide <=> L-Cysteine + Acetate (R00897, EC 2.5.1.47). Catalysed by cysteine synthase: cysK (LEGAS_0158).

Reaction sequence 7 (genes listed for only part of it):
1. L-Aspartate <=> 4-Phospho-L-aspartate. Reaction R00480 (lysC), as in step 1 of reaction sequence 3.
2. 4-Phospho-L-aspartate <=> L-Aspartate 4-semialdehyde. Reaction R02291 (asd), as in step 2 of reaction sequence 3.
3. L-Aspartate 4-semialdehyde <=> (2S,4S)-4-Hydroxy-2,3,4,5-tetrahydrodipicolinate. L-Aspartate 4-semialdehyde + Pyruvate <=> (2S,4S)-4-Hydroxy-2,3,4,5-tetrahydrodipicolinate + H2O (R10147, EC 4.3.3.7). Catalysed by 4-hydroxy-tetrahydrodipicolinate synthase: dapA (LEGAS_0745).
4. (2S,4S)-4-Hydroxy-2,3,4,5-tetrahydrodipicolinate <=> 2,3,4,5-Tetrahydrodipicolinate. 2,3,4,5-Tetrahydrodipicolinate + NAD+ + H2O <=> (2S,4S)-4-Hydroxy-2,3,4,5-tetrahydrodipicolinate + NADH + H+ (R04198, EC 1.17.1.8). Catalysed by 4-hydroxy-tetrahydrodipicolinate reductase: dapB (LEGAS_0746). Alternatively: 2,3,4,5-Tetrahydrodipicolinate + NADP+ + H2O <=> (2S,4S)-4-Hydroxy-2,3,4,5-tetrahydrodipicolinate + NADPH + H+ (R04199, EC 1.17.1.8). Catalysed by 4-hydroxy-tetrahydrodipicolinate reductase: dapB.
5. 2,3,4,5-Tetrahydrodipicolinate <=> LL-2,6-Diaminoheptanedioate. Reaction R07613. No gene is listed for this step.
6. LL-2,6-Diaminoheptanedioate <=> meso-2,6-Diaminoheptanedioate. Reaction R02735. No gene is listed for this step.
7. meso-2,6-Diaminoheptanedioate <=> L-Lysine. meso-2,6-Diaminoheptanedioate <=> L-Lysine + CO2 (R00451, EC 4.1.1.20). Catalysed by diaminopimelate decarboxylase: lysA (LEGAS_0742).

Reaction sequence 8 (genes listed for only part of it):
1. Phosphoenolpyruvate + D-Erythrose 4-phosphate <=> 2-Dehydro-3-deoxy-D-arabino-heptonate 7-phosphate. Phosphoenolpyruvate + D-Erythrose 4-phosphate + H2O <=> 2-Dehydro-3-deoxy-D-arabino-heptonate 7-phosphate + Orthophosphate (R01826, EC 2.5.1.54). Catalysed by 3-deoxy-7-phosphoheptulonate synthase: aroF (LEGAS_1112).
2. 2-Dehydro-3-deoxy-D-arabino-heptonate 7-phosphate <=> 3-Dehydroquinate. 2-Dehydro-3-deoxy-D-arabino-heptonate 7-phosphate <=> 3-Dehydroquinate + Orthophosphate (R03083, EC 4.2.3.4). Catalysed by 3-dehydroquinate synthase: aroB (LEGAS_1111).
3. 3-Dehydroquinate <=> 3-Dehydroshikimate. 3-Dehydroquinate <=> 3-Dehydroshikimate + H2O (R03084, EC 4.2.1.10). Catalysed by 3-dehydroquinate dehydratase I: aroD (LEGAS_1105).
4. 3-Dehydroshikimate <=> Shikimate. Reaction R02413. No gene is listed for this step.
5. Shikimate <=> Shikimate 3-phosphate. ATP + Shikimate <=> ADP + Shikimate 3-phosphate (R02412, EC 2.7.1.71). Catalysed by shikimate kinase: aroK_aroL (LEGAS_1107).
6. Shikimate 3-phosphate <=> 5-O-(1-Carboxyvinyl)-3-phosphoshikimate. Phosphoenolpyruvate + Shikimate 3-phosphate <=> Orthophosphate + 5-O-(1-Carboxyvinyl)-3-phosphoshikimate (R03460, EC 2.5.1.19). Catalysed by 3-phosphoshikimate 1-carboxyvinyltransferase: aroA (LEGAS_1109).
7. 5-O-(1-Carboxyvinyl)-3-phosphoshikimate <=> Chorismate. 5-O-(1-Carboxyvinyl)-3-phosphoshikimate <=> Chorismate + Orthophosphate (R01714, EC 4.2.3.5). Catalysed by chorismate synthase: aroC (LEGAS_1110).

Reaction sequence 9 (genes listed for only part of it):
1. Acetyl-CoA <=> Acetoacetyl-CoA. Reaction R00238. No gene is listed for this step.
2. Acetoacetyl-CoA + Acetyl-CoA <=> (S)-3-Hydroxy-3-methylglutaryl-CoA. (S)-3-Hydroxy-3-methylglutaryl-CoA + CoA <=> Acetyl-CoA + H2O + Acetoacetyl-CoA (R01978, EC 2.3.3.10). Catalysed by hydroxymethylglutaryl-CoA synthase: mvaS (LEGAS_0897).
3. (S)-3-Hydroxy-3-methylglutaryl-CoA <=> (R)-Mevalonate. Reaction R02082. No gene is listed for this step.
4. (R)-Mevalonate <=> (R)-5-Phosphomevalonate. ATP + (R)-Mevalonate <=> ADP + (R)-5-Phosphomevalonate (R02245, EC 2.7.1.36). Catalysed by mevalonate kinase: mvaK1 (LEGAS_1171).
5. (R)-5-Phosphomevalonate <=> (R)-5-Diphosphomevalonate. ATP + (R)-5-Phosphomevalonate <=> ADP + (R)-5-Diphosphomevalonate (R03245, EC 2.7.4.2). Catalysed by phosphomevalonate kinase: mvaK2 (LEGAS_1195).
6. (R)-5-Diphosphomevalonate <=> Isopentenyl diphosphate. ATP + (R)-5-Diphosphomevalonate <=> ADP + Orthophosphate + Isopentenyl diphosphate + CO2 (R01121, EC 4.1.1.33). Catalysed by diphosphomevalonate decarboxylase: mvaD (LEGAS_1194).
7. Isopentenyl diphosphate <=> Dimethylallyl diphosphate (R01123, EC 5.3.3.2). Catalysed by isopentenyl-diphosphate Delta-isomerase: fni (LEGAS_1196).

Reaction sequence 10 (genes listed for only part of it):
1. Ammonia <=> L-Glutamine. ATP + L-Glutamate + Ammonia <=> ADP + Orthophosphate + L-Glutamine (R00253, EC 6.3.1.2). Catalysed by glutamine synthetase: glnA (LEGAS_0773).
2. L-Glutamine <=> Carbamoyl phosphate. 2 ATP + L-Glutamine + HCO3- + H2O <=> 2 ADP + Orthophosphate + L-Glutamate + Carbamoyl phosphate (R00575, EC 6.3.5.5). Catalysed by carbamoyl-phosphate synthase large subunit: carB (LEGAS_0784), pyrAB (LEGAS_0871); carbamoyl-phosphate synthase small subunit: carA (LEGAS_0783), pyrAA (LEGAS_0870).
3. Carbamoyl phosphate <=> L-Citrulline. Carbamoyl phosphate + L-Ornithine <=> Orthophosphate + L-Citrulline (R01398, EC 2.1.3.3). Catalysed by ornithine carbamoyltransferase: argF (LEGAS_0730).
4. L-Citrulline <=> N-(L-Arginino)succinate. ATP + L-Citrulline + L-Aspartate <=> AMP + Diphosphate + N-(L-Arginino)succinate (R01954, EC 6.3.4.5). Catalysed by argininosuccinate synthase: argG (LEGAS_0728).
5. N-(L-Arginino)succinate <=> L-Arginine. N-(L-Arginino)succinate <=> Fumarate + L-Arginine (R01086, EC 4.3.2.1). Catalysed by argininosuccinate lyase: argH (LEGAS_0729).
6. L-Arginine <=> CO2 + Ammonia. Reaction R13308. No gene is listed for this step.

Further reactions:
- (S)-3-Hydroxy-3-methylglutaryl-CoA <=> (R)-Mevalonate. (R)-Mevalonate + CoA + 2 NAD+ <=> (S)-3-Hydroxy-3-methylglutaryl-CoA + 2 NADH + 2 H+ (R02081, EC 1.1.1.88). Catalysed by hydroxymethylglutaryl-CoA reductase: mvaA (LEGAS_1641).
- Pyruvate <=> (S)-2-Acetolactate. (S)-2-Acetolactate + CO2 <=> 2 Pyruvate (R00226, EC 2.2.1.6). Catalysed by acetolactate synthase I/II/III large subunit: alsS (LEGAS_0526).
- 3-Methyl-2-oxobutanoic acid <=> L-Valine. L-Valine + 2-Oxoglutarate <=> 3-Methyl-2-oxobutanoic acid + L-Glutamate (R01214, EC 2.6.1.42). Catalysed by branched-chain amino acid aminotransferase: ilvE (LEGAS_0850).
- 2-Oxobutanoate <=> (S)-2-Aceto-2-hydroxybutanoate. Pyruvate + 2-Oxobutanoate <=> (S)-2-Aceto-2-hydroxybutanoate + CO2 (R08648, EC 2.2.1.6). Catalysed by acetolactate synthase I/II/III large subunit: alsS.
- (S)-3-Methyl-2-oxopentanoic acid <=> L-Isoleucine. L-Isoleucine + 2-Oxoglutarate <=> (S)-3-Methyl-2-oxopentanoic acid + L-Glutamate (R02199, EC 2.6.1.42). Catalysed by branched-chain amino acid aminotransferase: ilvE.
- Glyoxylate + L-Glutamate <=> 2-Oxoglutarate + Glycine. Glycine + 2-Oxoglutarate <=> Glyoxylate + L-Glutamate (R00372, EC 2.6.1.-). Catalysed by 2-aminoadipate transaminase: LEGAS_0051.
- Glycine <=> L-Serine. 5,10-Methylenetetrahydrofolate + Glycine + H2O <=> Tetrahydrofolate + L-Serine (R00945, EC 2.1.2.1). Catalysed by glycine hydroxymethyltransferase: glyA (LEGAS_1090).
- Glycine <=> Ammonia. Glycine + Tetrahydrofolate + NAD+ <=> 5,10-Methylenetetrahydrofolate + Ammonia + CO2 + NADH + H+ (R01221, EC 1.4.1.27). Catalysed by dihydrolipoyl dehydrogenase: pdhD (LEGAS_1378).
- Riboflavin <=> FMN. ATP + Riboflavin <=> ADP + FMN (R00549, EC 2.7.1.26). Catalysed by riboflavin kinase / FMN adenylyltransferase: ribF (LEGAS_0804).
- FMN <=> FAD. ATP + FMN <=> Diphosphate + FAD (R00161, EC 2.7.7.2). Catalysed by riboflavin kinase / FMN adenylyltransferase: ribF.
- 2-Methoxy-6-all-trans-polyprenyl-1,4-benzoquinol <=> 5-Methoxy-2-methyl-3-(all-trans-polyprenyl)benzene-1,4-diol. S-Adenosyl-L-methionine + 2-Methoxy-6-all-trans-polyprenyl-1,4-benzoquinol <=> S-Adenosyl-L-homocysteine + 5-Methoxy-2-methyl-3-(all-trans-polyprenyl)benzene-1,4-diol (R09737, EC 2.1.1.201). Catalysed by demethylmenaquinone methyltransferase / 2-methoxy-6-polyprenyl-1,4-benzoquinol methylase: ubiE.
- D-Fructose 6-phosphate <=> D-Mannose 6-phosphate. D-Mannose 6-phosphate <=> D-Fructose 6-phosphate (R00772, EC 5.3.1.8). Catalysed by mannose-6-phosphate isomerase: manA (LEGAS_0415).
- Anthraniloyl-CoA <=> 2-Methylquinolin-4-ol. Anthraniloyl-CoA + 2 Malonyl-CoA <=> 2-Methylquinolin-4-ol + 3 CO2 + 3 CoA (R12049, EC 2.3.1.-). Catalysed by acyl carrier protein: acpP1 (LEGAS_1355), acpP2 (LEGAS_1516).
- L-Methionine <=> S-Adenosyl-L-methionine. Orthophosphate + Diphosphate + S-Adenosyl-L-methionine <=> ATP + L-Methionine + H2O (R00177, EC 2.5.1.6). Catalysed by S-adenosylmethionine synthetase: metK (LEGAS_0489).
- N-(5-Phospho-D-ribosyl)anthranilate <=> 1-(2-Carboxyphenylamino)-1-deoxy-D-ribulose 5-phosphate (R03509, EC 5.3.1.24). Catalysed by phosphoribosylanthranilate isomerase: LEGAS_0903.
- 2-Dehydropantoate <=> (R)-Pantoate. (R)-Pantoate + NADP+ <=> 2-Dehydropantoate + NADPH + H+ (R02472, EC 1.1.1.169). Catalysed by 2-dehydropantoate 2-reductase: panE1 (LEGAS_0334), panE2 (LEGAS_0716).
- dTDP-4-dehydro-beta-L-rhamnose <=> dTDP-L-rhamnose. dTDP-L-rhamnose + NADP+ <=> dTDP-4-dehydro-beta-L-rhamnose + NADPH + H+ (R02777, EC 1.1.1.133). Catalysed by dTDP-4-dehydrorhamnose reductase: rfbD (LEGAS_0711).
- Phenylpyruvate <=> L-Phenylalanine. L-Phenylalanine + 2-Oxoglutarate <=> Phenylpyruvate + L-Glutamate (R00694, EC 2.6.1.9). Catalysed by histidinol-phosphate aminotransferase: hisC.
- L-Glutamate + L-Cysteine => gamma-L-Glutamyl-L-cysteine. ATP + L-Glutamate + L-Cysteine <=> ADP + Orthophosphate + gamma-L-Glutamyl-L-cysteine (R00894, EC 6.3.2.2). Catalysed by glutamate---cysteine ligase: gshA (LEGAS_0148).
- trans,trans-Farnesyl diphosphate <=> di-trans,poly-cis-Undecaprenyl diphosphate. trans,trans-Farnesyl diphosphate + 8 Isopentenyl diphosphate <=> di-trans,poly-cis-Undecaprenyl diphosphate + 8 Diphosphate (R06447, EC 2.5.1.31). Catalysed by undecaprenyl diphosphate synthase: uppS (LEGAS_1187).
- Acyl-carrier protein + Malonyl-CoA <=> Malonyl-[acyl-carrier protein]. Malonyl-CoA + Acyl-carrier protein <=> CoA + Malonyl-[acyl-carrier protein] (R01626, EC 2.3.1.39). Catalysed by [acyl-carrier-protein] S-malonyltransferase: fabD (LEGAS_1514).
- Acetyl-CoA <=> Malonyl-CoA. ATP + Acetyl-CoA + HCO3- <=> ADP + Orthophosphate + Malonyl-CoA (R00742, EC 6.4.1.2). Catalysed by acetyl-CoA carboxylase, biotin carboxylase subunit: accC (LEGAS_1509); acetyl-CoA carboxylase carboxyl transferase subunit alpha: accA (LEGAS_1507); acetyl-CoA carboxylase carboxyl transferase subunit beta: accD (LEGAS_1508); acetyl-CoA carboxylase biotin carboxyl carrier protein: accB (LEGAS_1511).
- Acetaldehyde <=> Acetate. Acetaldehyde + NAD+ + H2O <=> Acetate + NADH + H+ (R00710, EC 1.2.1.3). Catalysed by aldehyde dehydrogenase (NAD+): LEGAS_0957.
- Malonyl-CoA <=> Dodecanoyl-[acyl-carrier protein]. Malonyl-CoA + Acetyl-CoA <=> Dodecanoyl-[acyl-carrier protein] (R11671). Catalysed by 3-oxoacyl-[acyl-carrier protein] reductase: fabG2 (LEGAS_0462), LEGAS_1019, fabG1 (LEGAS_1513), LEGAS_1783; [acyl-carrier-protein] S-malonyltransferase: fabD.
- Pyruvate <=> Phosphoenolpyruvate. ATP + Pyruvate <=> ADP + Phosphoenolpyruvate (R00200, EC 2.7.1.40). Catalysed by pyruvate kinase: pyk (LEGAS_1102).
- Pyruvate <=> Acetyl-CoA. Pyruvate + CoA + NAD+ <=> Acetyl-CoA + CO2 + NADH + H+ (R00209, EC 1.2.1.104). Catalysed by pyruvate dehydrogenase E1 component subunit alpha: pdhA (LEGAS_1381); pyruvate dehydrogenase E1 component subunit beta: pdhB (LEGAS_1380); dihydrolipoyl dehydrogenase: pdhD; pyruvate dehydrogenase E2 component (dihydrolipoyllysine-residue acetyltransferase): pdhC (LEGAS_1379).
- L-Tyrosine <=> 3-(4-Hydroxyphenyl)pyruvate. L-Tyrosine + 2-Oxoglutarate <=> 3-(4-Hydroxyphenyl)pyruvate + L-Glutamate (R00734, EC 2.6.1.9). Catalysed by histidinol-phosphate aminotransferase: hisC.
- Dimethylallyl diphosphate <=> tRNA containing 6-isopentenyladenosine. Dimethylallyl diphosphate + tRNA adenine <=> Diphosphate + tRNA containing 6-isopentenyladenosine (R01122, EC 2.5.1.75). Catalysed by tRNA dimethylallyltransferase: miaA (LEGAS_1371).
- Menaquinone <=> Menaquinol. Menaquinone + H+ + NADH <=> Menaquinol + NAD+ (R02964, EC 1.6.5.2). Catalysed by NAD(P)H dehydrogenase (quinone): LEGAS_1851.
- Phylloquinol <=> Phylloquinone. Phylloquinone + NADH + H+ <=> Phylloquinol + NAD+ (R03816, EC 1.6.5.2). Catalysed by NAD(P)H dehydrogenase (quinone): LEGAS_1851.
- (S)-2-Acetolactate <=> (R)-Acetoin. (S)-2-Acetolactate <=> (R)-Acetoin + CO2 (R02948, EC 4.1.1.5). Catalysed by acetolactate decarboxylase: alsD (LEGAS_1346).
- Diacetyl <=> (S)-Acetoin. Diacetyl + NADH + H+ <=> (S)-Acetoin + NAD+ (R09078, EC 1.1.1.304). Catalysed by meso-butanediol dehydrogenase / (S,S)-butanediol dehydrogenase / diacetyl reductase: butA1 (LEGAS_0209), butA2 (LEGAS_1299).

The pathway described above: Biosynthesis of secondary metabolites - Leuconostoc gasicomitatum
KEGG pathway lgs01110
Class: Pathway map
